36809.583 (emmamglass/ProbioticsAndWomensHealth): Inositol phosphate metabolism
Organism: Mycobacteroides abscessus
4 reactions and 4 genes.
The model file names no subsystems; reactions are grouped by the subsystem or pathway that their identifiers have in BiGG, VMH, KEGG or MetaCyc, so a group may be only a fragment of its pathway.
Identifiers like fsl:EJO69_03505 are KEGG genes, often of other species, which seem to stand in for this genome's matching genes.

reaction | equation | compartment | EC | gene rule | PMID
D-Chiro-Inositol:Nad+ Oxidoreductase | (+)-chiro-inositol + NAD ⇌ (2R,3R,4S,5S,6R)-2,3,4,5,6-pentahydroxycyclohexanone + NADH + H+ | cytosol | 1.1.1.18, 1.1.1.369 | fsl:EJO69_03505 | -
2,4,6/3,5-Pentahydroxycyclohexanone hydro-lyase | 2-Inosose → DKDI + H2O | cytosol | 4.2.1.44 | fbt:D770_23920 | -
1D-myo-Inositol 1-phosphate phosphohydrolase | Inositol 1-phosphate + H2O → Phosphate + L-Inositol | cytosol | 3.1.3.25 | mab:MAB_2665c or mab:MAB_3007c | -
1D-myo-Inositol 4-phosphate phosphohydrolase | Inositol 4-phosphate + H2O → Phosphate + L-Inositol | cytosol | 3.1.3.25 | mab:MAB_2665c or mab:MAB_3007c | -